CLaspsy62_BM7 (cristalzucsd/Liberibacter): Sulfur Metabolism
Organism: an organism or community that the file does not name
6 reactions and 8 genes.

1. FMNH2-dependent monooxygenase (methanesulfonate), EC 1.14.14.34, 1.14.14.5, 1.14.14.
   O2 + Reduced FMN + Methanesulfonate → H+ + H2O + Sulfite + Formaldehyde + FMN  (unknownCompartment1)

2. Sulfite reductase (NADPH2), EC 1.8.1.2
   3 NADPH + 5 H+ + Sulfite → 3 NADP+ + 3 H2O + Hydrogen sulfide  (unknownCompartment1)
   Genes: VBICanLib130745_0902

3. Sulfate transport via ABC system (periplasm), EC 3.6.3.25
   ATP + H2O + Sulfate → H+ + ADP + Phosphate + Sulfate  (unknownCompartment1)
   Genes: VBICanLib130745_0822

4. Sulfate adenylyltransferase, EC 2.7.7.4
   H+ + ATP + Sulfate → Diphosphate + Adenosine 5'-phosphosulfate  (unknownCompartment1)

5. Adenosine 5'-phosphosulfate reductase;, EC 1.8.4.10
   Reduced thioredoxin + Adenosine 5'-phosphosulfate → 2 H+ + AMP + Sulfite + Oxidized thioredoxin  (unknownCompartment1)

6. Thiosulfate transport via ABC system (periplasm), EC 3.6.3.25
   ATP + H2O + Thiosulfate → H+ + ADP + Phosphate + Thiosulfate  (unknownCompartment1)
   Genes: VBICanLib130745_0058 or VBICanLib130745_0243 or VBICanLib130745_0541 or VBICanLib130745_0653 or VBICanLib130745_0691 or VBICanLib130745_0801